One subsystem of bin_017 (David-Lee86/min-com-choc), a genome-scale metabolic model of an organism or community that the file does not name: 3 reactions and 3 genes.

reaction | equation | compartment | EC | gene rule | PMID
S-(hydroxymethyl)glutathione synthase | formaldehyde + glutathione -> S-(hydroxymethyl)glutathione | cytosol | - | - | -
S-(hydroxymethyl)glutathione dehydrogenase | S-(hydroxymethyl)glutathione + NAD(P)+ -> S-formylglutathione + NAD(P)H + H+ | cytosol | - | (bin_017_contig6_140663_141475_-) or (bin_017_contig6_140361_140663_-) | -
S-Formylglutathione hydrolase | S-formylglutathione + H2O -> H+ + formate + glutathione | cytosol | - | bin_017_contig6_139510_140358_- | -

Subsystem: formaldehyde oxidation II (glutathione-dependent)